biotin biosynthesis I in an organism or community that the file does not name
Subsystem of bin38.mdl (vicru93/Community-scale-metabolic-modelling-in-AD), a genome-scale metabolic model of an organism or community that the file does not name. It holds 4 reactions and 10 genes.
The model file names no subsystems; reactions are grouped by the subsystem or pathway that their identifiers have in BiGG, VMH, KEGG or MetaCyc, so a group may be only a fragment of its pathway.

1. 3-oxo-glutaryl-[acp] methyl ester synthase
   Malonyl-acyl-carrierprotein- + Malonyl-acp-methyl-ester <=> CO2 + ACP + 3-Ketoglutaryl-ACP-methyl-ester  (cytosol)
   Genes: (bin38.fa_assembly.RAST.CDS.565_mRNA and bin38.fa_assembly.RAST.CDS.1923 and bin38.fa_assembly.RAST.CDS.1066_mRNA and bin38.fa_assembly.RAST.CDS.1923_mRNA and bin38.fa_assembly.RAST.CDS.1066 and bin38.fa_assembly.RAST.CDS.565) or bin38.fa_assembly.RAST.CDS.582

2. 3-oxo-glutaryl-[acp] methyl ester reductase, EC 1.1.1.100
   NADPH + H+ + 3-Ketoglutaryl-ACP-methyl-ester <=> NADP + 3-Hydroxyglutaryl-ACP-methyl-ester  (cytosol)
   Genes: bin38.fa_assembly.RAST.CDS.579
   MetaNetX MNXR113491

3. RXN-11479, EC 2.3.1.41
   Malonyl-acyl-carrierprotein- + Glutaryl-ACP-methyl-esters => CO2 + ACP + 3-Ketopimeloyl-ACP-methyl-esters  (cytosol)
   Genes: bin38.fa_assembly.RAST.CDS.582
   MetaNetX MNXR113492

4. 3-oxo-pimeloyl-[acp] methyl ester reductase, EC 1.1.1.100
   NADPH + H+ + 3-Ketopimeloyl-ACP-methyl-esters <=> NADP + 3-hydroxypimeloyl-ACP-methyl-esters  (cytosol)
   Genes: (bin38.fa_assembly.RAST.CDS.106_mRNA and bin38.fa_assembly.RAST.CDS.106) or bin38.fa_assembly.RAST.CDS.579
   MetaNetX MNXR113493